Naphthalene degradation - Kitasatospora sp. NA04385
KEGG pathway kis00626
Organism: Kitasatospora sp. NA04385 (Prokaryotes > Bacteria > Actinomycetota > Kitasatospora)
The steps and any description are KEGG's general ones. This genome's genes are matched to them by orthology.
Only part of this genome's gene assignments is listed here.
Class: Metabolism > Xenobiotics biodegradation and metabolism

Reactions:
1-Hydroxymethylnaphthalene => 1-Naphthaldehyde. 1-Hydroxymethylnaphthalene + NAD+ <=> 1-Naphthaldehyde + NADH + H+ (R06917, EC 1.1.1.1). Catalysed by acetaldehyde dehydrogenase / alcohol dehydrogenase: adhE (HUT16_11825); alcohol dehydrogenase, propanol-preferring: HUT16_09845.
(2-Naphthyl)methanol => 2-Naphthaldehyde. (2-Naphthyl)methanol + NAD+ <=> 2-Naphthaldehyde + NADH + H+ (R06927, EC 1.1.1.1). Catalysed by acetaldehyde dehydrogenase / alcohol dehydrogenase: adhE; alcohol dehydrogenase, propanol-preferring: HUT16_09845.
